One subsystem of combined_model (LewisLabUCSD/celegans_reconciliation), a genome-scale metabolic model of an organism or community that the file does not name: 18 reactions and 25 genes.

1. NADPH:NAD+ oxidoreductase
   NADH + NADP+ => NAD+ + NADPH  (mitochondrion)
   Genes: nnt-1 Closed in the default model.

2. NAD nucleosidase
   H2O + NAD+ => H+ + ADPribose + Nicotinamide  (cytosol)
   Genes: sir-2.1 or sir-2.2 or sir-2.3 or sir-2.4

3. N-Ribosylnicotinamide:orthophosphate ribosyltransferase
   Phosphate + N-Ribosylnicotinamide <=> H+ + alpha-D-Ribose 1-phosphate + Nicotinamide  (cytosol)
   Genes: K02D7.1

4. nicotinamidase
   H2O + Nicotinamide => Ammonium + Nicotinate  (cytosol)
   Genes: pnc-1 or pnc-2

5. Nicotinate D-ribonucleoside:orthophosphate ribosyltransferase
   H+ + alpha-D-Ribose 1-phosphate + Nicotinate <=> Phosphate + Nicotinate D-ribonucleoside  (cytosol)
   Genes: K02D7.1

6. Nicotinate D-ribonucleotide:diphosphate phosphoribosyltransferase
   H+ + 5-Phospho-alpha-D-ribose 1-diphosphate + Nicotinate <=> Diphosphate + Nicotinate D-ribonucleotide  (cytosol)
   Genes: Y54G2A.17

7. Nicotinate D-ribonucleotide phosphohydrolase
   H2O + Nicotinate D-ribonucleotide => Phosphate + Nicotinate D-ribonucleoside  (cytosol)
   Genes: F25B5.3 or Y10G11A.1 or Y71H10B.1

8. ATP:nicotinamide-nucleotide adenylyltransferase
   ATP + H+ + Nicotinate D-ribonucleotide <=> Diphosphate + Deamino-NAD+  (cytosol)
   Genes: nmat-1 or nmat-2

9. Deamido-NAD+:L-glutamine amido-ligase (AMP-forming)
   ATP + H2O + L-Glutamine + Deamino-NAD+ => H+ + AMP + NAD+ + Diphosphate + L-Glutamate  (cytosol)
   Genes: qns-1

10. Deaminido NAD diphosphatase
   H2O + Deamino-NAD+ => 2 H+ + AMP + Nicotinate D-ribonucleotide  (cytosol)
   Genes: C27A7.1 or C27A7.3

11. NAD-dependent histone deacetylase
   H2O + NAD+ + Histone N6-acetyl-L-lysine <=> Histone-L-Lysine + Nicotinamide + O-Acetyl-ADP-ribose  (cytosol)
   Genes: sir-2.1 or sir-2.2 or sir-2.3 or sir-2.4

12. S-Adenosyl-L-methionine:nicotinamide N-methyltransferase
   S-Adenosyl-L-methionine + Nicotinamide => S-Adenosyl-L-homocysteine + 1-Methylnicotinamide  (cytosol)
   Genes: anmt-1 or anmt-3

13. NAD+:poly(adenosine diphosphate D-ribose)ADP-D-ribosyltransferase (PARP)
   NAD+ => H+ + Nicotinamide + poly adp ribose  (cytosol)
   Genes: pme-1 or pme-2 or pme-5

14. poly(ADP-ribose) glycohydrolase (PARG)
   H2O + poly adp ribose => ADPribose  (cytosol)
   Genes: pme-3 or pme-4

15. poly(ADP-ribose) sink
   poly adp ribose =>  (cytosol)
   Genes: NA

16. NAD+ phosphohydrolase
   H2O + NAD+ => 2 H+ + AMP + NMN  (cytosol)
   Genes: C27A7.1 or C27A7.3

17. Nicotinamide ribonucleotide phosphohydrolase
   H2O + NMN => Phosphate + N-Ribosylnicotinamide  (cytosol)
   Genes: F25B5.3 or Y10G11A.1 or Y71H10B.1

18. ATP:nicotinamide-nucleotide adenylyltransferase
   ATP + H+ + NMN <=> NAD+ + Diphosphate  (cytosol)
   Genes: nmat-1 or nmat-2

Genes: nnt-1, K02D7.1, F25B5.3, Y10G11A.1, Y71H10B.1, Y54G2A.17, nmat-1, nmat-2, qns-1, pnc-1, pnc-2, sir-2.1, sir-2.2, sir-2.3, sir-2.4, pme-1, pme-2, pme-5, pme-3, pme-4, C27A7.1, C27A7.3, anmt-1, anmt-3, NA

Subsystem: Nicotinate and nicotinamide metabolism